Transport in Saccharomyces cerevisiae S288C (part 2 of 43)
Subsystem of modelSCE_Amylase (edkerk/pcSecYeastSpecies), a genome-scale metabolic model of Saccharomyces cerevisiae S288C. It holds 9745 reactions and 290 genes.
The model file names no subsystems; reactions are grouped by the subsystem or pathway that their identifiers have in BiGG, VMH, KEGG or MetaCyc, so a group may be only a fragment of its pathway.

- NADP(+) [cytoplasm] ⇌ NADP(+) [endoplasmic reticulum membrane]. NADP(+) transport, cytoplasm-ER membrane, no gene assigned.
- NADP(+) [cytoplasm] ⇌ NADP(+) [lipid particle]. NADP(+) transport, cytoplasm-lipid particle, no gene assigned.
- NADP(+) [cytoplasm] → NADP(+) [nucleus]. SAM transporting into nucleus, no gene assigned.
- NADP(+) [nucleus] → NADP(+) [cytoplasm]. SAM transporting from nucleus, no gene assigned.
- iron(2+) [extracellular] → iron(2+) [cytoplasm]. iron (II) transport, encoded by FET3 [YMR058W].
- isoamyl acetate [cytoplasm] → isoamyl acetate [extracellular]. isoamyl acetate transport, no gene assigned.
- isobutyl acetate [cytoplasm] → isobutyl acetate [extracellular]. isobutyl acetate transport, no gene assigned.
- isopentenyl diphosphate [cytoplasm] ⇌ isopentenyl diphosphate [mitochondrion]. isopentenyl diphosphate transport, no gene assigned.
- H+ [vacuole] + L-aspartate [vacuole] → H+ [cytoplasm] + L-aspartate [cytoplasm]. L-aspartate transport, encoded by AVT6 [YER119C].
- H+ [cytoplasm] + L-aspartate [cytoplasm] → H+ [extracellular] + L-aspartate [extracellular]. L-aspartate transport, encoded by AGP3 [YFL055W].
- H+ [extracellular] + L-aspartate [extracellular] → H+ [cytoplasm] + L-aspartate [cytoplasm]. L-aspartate transport, encoded by AGP3 [YFL055W].
- H+ [cytoplasm] + L-aspartate [cytoplasm] → H+ [extracellular] + L-aspartate [extracellular]. L-aspartate transport, encoded by GAP1 [YKR039W].
- H+ [extracellular] + L-aspartate [extracellular] → H+ [cytoplasm] + L-aspartate [cytoplasm]. L-aspartate transport, encoded by GAP1 [YKR039W].
- H+ [cytoplasm] + L-aspartate [cytoplasm] → H+ [extracellular] + L-aspartate [extracellular]. L-aspartate transport, encoded by DIP5 [YPL265W].
- H+ [extracellular] + L-aspartate [extracellular] → H+ [cytoplasm] + L-aspartate [cytoplasm]. L-aspartate transport, encoded by DIP5 [YPL265W].
- L-aspartate [cytoplasm] + L-glutamate [peroxisome] ⇌ L-glutamate [cytoplasm] + L-aspartate [peroxisome]. aspartate-glutamate transporter, no gene assigned.
- L-glutamate [cytoplasm] + L-aspartate [mitochondrion] → L-glutamate [mitochondrion] + L-aspartate [cytoplasm]. aspartate-glutamate transporter, encoded by AGC1 [YPR021C].
- L-glutamate [cytoplasm] → L-glutamate [mitochondrion]. L-glutamate transport, encoded by AGC1 [YPR021C].
- H+ [cytoplasm] + L-glutamate [cytoplasm] → H+ [extracellular] + L-glutamate [extracellular]. L-glutamate transport, encoded by AGP1 [YCL025C].
- H+ [extracellular] + L-glutamate [extracellular] → H+ [cytoplasm] + L-glutamate [cytoplasm]. L-glutamate transport, encoded by AGP1 [YCL025C].
- H+ [cytoplasm] + L-glutamate [cytoplasm] → H+ [extracellular] + L-glutamate [extracellular]. L-glutamate transport, encoded by AGP3 [YFL055W].
- H+ [extracellular] + L-glutamate [extracellular] → H+ [cytoplasm] + L-glutamate [cytoplasm]. L-glutamate transport, encoded by AGP3 [YFL055W].
- H+ [cytoplasm] + L-glutamate [cytoplasm] → H+ [extracellular] + L-glutamate [extracellular]. L-glutamate transport, encoded by GAP1 [YKR039W].
- H+ [extracellular] + L-glutamate [extracellular] → H+ [cytoplasm] + L-glutamate [cytoplasm]. L-glutamate transport, encoded by GAP1 [YKR039W].
- H+ [cytoplasm] + L-glutamate [cytoplasm] → H+ [extracellular] + L-glutamate [extracellular]. L-glutamate transport, encoded by DIP5 [YPL265W].
- H+ [extracellular] + L-glutamate [extracellular] → H+ [cytoplasm] + L-glutamate [cytoplasm]. L-glutamate transport, encoded by DIP5 [YPL265W].
- L-glutamate [cytoplasm] ⇌ L-glutamate [nucleus]. L-glutamate transport, no gene assigned.
- H+ [vacuole] + L-cystine [vacuole] → H+ [cytoplasm] + L-cystine [cytoplasm]. L-cystine transport, encoded by ERS1 [YCR075C].
- H+ [vacuole] + L-glutamate [vacuole] → H+ [cytoplasm] + L-glutamate [cytoplasm]. L-glutamate transport, encoded by AVT6 [YER119C].
- H+ [extracellular] + (S)-lactate [extracellular] → H+ [cytoplasm] + (S)-lactate [cytoplasm]. L-lactate transport, encoded by JEN1 [YKL217W].
- 2 ferricytochrome c [mitochondrion] + (S)-lactate [cytoplasm] → 2 ferrocytochrome c [mitochondrion] + pyruvate [cytoplasm]. (S)-lactate:ferricytochrome-c 2-oxidoreductase, encoded by CYC7 [YEL039C] and CYB2 [YML054C].
- ferrocytochrome c [mitochondrion] + 1.266 H+ [mitochondrion] + 0.25 oxygen [mitochondrion] → ferricytochrome c [mitochondrion] + 0.633 H+ [cytoplasm] + 0.5 H2O [mitochondrion]. ferrocytochrome-c:oxygen oxidoreductase, encoded by COX1 [Q0045] and COX2 [Q0250] and COX3 [Q0275] and COX9 [YDL067C] and CYC7 [YEL039C] and COX4 [YGL187C] and COX13 [YGL191W] and COX6 [YHR051W] and COX5B [YIL111W] and COX12 [YLR038C] and COX8 [YLR395C] and COX7 [YMR256C].
- (R)-lactate [cytoplasm] + 2 ferricytochrome c [mitochondrion] → 2 ferrocytochrome c [mitochondrion] + pyruvate [cytoplasm]. (R)-lactate:ferricytochrome-c 2-oxidoreductase, encoded by DLD1 [YDL174C] and CYC7 [YEL039C].
- ferrocytochrome c [mitochondrion] + 1.266 H+ [mitochondrion] + 0.25 oxygen [mitochondrion] → ferricytochrome c [mitochondrion] + 0.633 H+ [cytoplasm] + 0.5 H2O [mitochondrion]. ferrocytochrome-c:oxygen oxidoreductase, encoded by COX1 [Q0045] and COX2 [Q0250] and COX3 [Q0275] and COX9 [YDL067C] and CYC7 [YEL039C] and COX4 [YGL187C] and COX13 [YGL191W] and COX6 [YHR051W] and COX12 [YLR038C] and COX8 [YLR395C] and COX7 [YMR256C] and COX5A [YNL052W].
- (R)-lactate [cytoplasm] + 2 ferricytochrome c [mitochondrion] → 2 ferrocytochrome c [mitochondrion] + pyruvate [cytoplasm]. (R)-lactate:ferricytochrome-c 2-oxidoreductase, encoded by DLD1 [YDL174C] and CYC1 [YJR048W].
- ferrocytochrome c [mitochondrion] + 1.266 H+ [mitochondrion] + 0.25 oxygen [mitochondrion] → ferricytochrome c [mitochondrion] + 0.633 H+ [cytoplasm] + 0.5 H2O [mitochondrion]. ferrocytochrome-c:oxygen oxidoreductase, encoded by COX1 [Q0045] and COX2 [Q0250] and COX3 [Q0275] and COX9 [YDL067C] and COX4 [YGL187C] and COX13 [YGL191W] and COX6 [YHR051W] and COX5B [YIL111W] and CYC1 [YJR048W] and COX12 [YLR038C] and COX8 [YLR395C] and COX7 [YMR256C].
- (R)-lactate [cytoplasm] + 2 ferricytochrome c [mitochondrion] → 2 ferrocytochrome c [mitochondrion] + pyruvate [cytoplasm]. (R)-lactate:ferricytochrome-c 2-oxidoreductase, encoded by CYC7 [YEL039C] and DLD3 [YEL071W].
- ferrocytochrome c [mitochondrion] + 1.266 H+ [mitochondrion] + 0.25 oxygen [mitochondrion] → ferricytochrome c [mitochondrion] + 0.633 H+ [cytoplasm] + 0.5 H2O [mitochondrion]. ferrocytochrome-c:oxygen oxidoreductase, encoded by COX1 [Q0045] and COX2 [Q0250] and COX3 [Q0275] and COX9 [YDL067C] and COX4 [YGL187C] and COX13 [YGL191W] and COX6 [YHR051W] and CYC1 [YJR048W] and COX12 [YLR038C] and COX8 [YLR395C] and COX7 [YMR256C] and COX5A [YNL052W].
- (R)-lactate [cytoplasm] + 2 ferricytochrome c [mitochondrion] → 2 ferrocytochrome c [mitochondrion] + pyruvate [cytoplasm]. (R)-lactate:ferricytochrome-c 2-oxidoreductase, encoded by DLD3 [YEL071W] and CYC1 [YJR048W].
- ferrocytochrome c [mitochondrion] + 1.266 H+ [mitochondrion] + 0.25 oxygen [mitochondrion] → ferricytochrome c [mitochondrion] + 0.633 H+ [cytoplasm] + 0.5 H2O [mitochondrion]. ferrocytochrome-c:oxygen oxidoreductase, encoded by COX1 [Q0045] and COX2 [Q0250] and COX3 [Q0275] and COX9 [YDL067C] and COX23 [YHR116W] and COX20 [YDR231C] and COX18 [YGR062C] and COX16 [YJL003W] and COX11 [YPL132W] and COX19 [YLL018C-A]. Closed in the default model.
- 2 ferricytochrome c [mitochondrion] + (S)-lactate [cytoplasm] → 2 ferrocytochrome c [mitochondrion] + pyruvate [cytoplasm]. (S)-lactate:ferricytochrome-c 2-oxidoreductase, encoded by CYC1 [YJR048W] and CYB2 [YML054C].
- 2 ferricytochrome c [mitochondrion] + tetrathionate [cytoplasm] ⇌ 2 ferrocytochrome c [mitochondrion] + 2 thiosulfate [cytoplasm]. thiosulfate:ferricytochrome-c oxidoreductase, no gene assigned.
- thiosulfate [extracellular] ⇌ thiosulfate [cytoplasm]. thiosulfate transport, no gene assigned.
- thiosulfate [cytoplasm] ⇌ thiosulfate [mitochondrion]. thiosulfate transport, no gene assigned.
- pyruvate [cytoplasm] + H+ [cytoplasm] → H+ [extracellular] + pyruvate [extracellular]. pyruvate transport, encoded by JEN1 [YKL217W].
- H+ [extracellular] + pyruvate [extracellular] → pyruvate [cytoplasm] + H+ [cytoplasm]. pyruvate transport, encoded by JEN1 [YKL217W].
- pyruvate [cytoplasm] + H+ [cytoplasm] → pyruvate [mitochondrion] + H+ [mitochondrion]. pyruvate transport, encoded by MPC1 [YGL080W] and MPC3 [YGR243W].
- (R)-lactate [cytoplasm] + pyruvate [mitochondrion] → pyruvate [cytoplasm] + (R)-lactate [mitochondrion]. D-lactate/pyruvate antiport, no gene assigned. Closed in the default model.
- pyruvate [cytoplasm] + H+ [cytoplasm] → pyruvate [mitochondrion] + H+ [mitochondrion]. pyruvate transport, encoded by MPC1 [YGL080W] and MPC2 [YHR162W].
- 2 ferricytochrome c [mitochondrion] + 1.266 H+ [mitochondrion] + ubiquinol-6 [mitochondrion] → 2 ferrocytochrome c [mitochondrion] + 2.532 H+ [cytoplasm] + ubiquinone-6 [mitochondrion]. ubiquinol:ferricytochrome c reductase, encoded by COB [Q0105] and COR1 [YBL045C] and QCR7 [YDR529C] and RIP1 [YEL024W] and CYC7 [YEL039C] and QCR6 [YFR033C] and QCR9 [YGR183C] and QCR10 [YHR001W-A] and QCR8 [YJL166W] and CYT1 [YOR065W] and QCR2 [YPR191W].
- 2 ferricytochrome c [mitochondrion] + 1.266 H+ [mitochondrion] + ubiquinol-6 [mitochondrion] → 2 ferrocytochrome c [mitochondrion] + 2.532 H+ [cytoplasm] + ubiquinone-6 [mitochondrion]. ubiquinol:ferricytochrome c reductase, encoded by COB [Q0105] and COR1 [YBL045C] and QCR7 [YDR529C] and RIP1 [YEL024W] and QCR6 [YFR033C] and QCR9 [YGR183C] and QCR10 [YHR001W-A] and QCR8 [YJL166W] and CYC1 [YJR048W] and CYT1 [YOR065W] and QCR2 [YPR191W].
- (S)-lactate [cytoplasm] → (S)-lactate [mitochondrion]. L-lactate transport, encoded by JEN1 [YKL217W].
- (S)-lactate [mitochondrion] → (S)-lactate [cytoplasm]. L-lactate transport, encoded by JEN1 [YKL217W].
- H+ [extracellular] + maltose [extracellular] → H+ [cytoplasm] + maltose [cytoplasm]. maltose transport, encoded by MAL31 [YBR298C].
- H+ [extracellular] + maltose [extracellular] → H+ [cytoplasm] + maltose [cytoplasm]. maltose transport, encoded by MPH2 [YDL247W].
- H+ [extracellular] + maltose [extracellular] → H+ [cytoplasm] + maltose [cytoplasm]. maltose transport, encoded by MAL11 [YGR289C].
- H+ [extracellular] + maltose [extracellular] → H+ [cytoplasm] + maltose [cytoplasm]. maltose transport, encoded by MPH3 [YJR160C].
- N,N'-diformyldityrosine [cytoplasm] → N,N'-diformyldityrosine [extracellular]. N,N'-diformyldityrosine transport, encoded by DTR1 [YBR180W].
- NAD [cytoplasm] → NAD [mitochondrion]. NAD transport, encoded by YEA6 [YEL006W].
- NAD [cytoplasm] → NAD [mitochondrion]. NAD transport, encoded by YIA6 [YIL006W].
- NAD [cytoplasm] + dAMP [mitochondrion] → NAD [mitochondrion] + dAMP [cytoplasm]. NAD transport, encoded by YIA6 [YIL006W].
- NAD [cytoplasm] + AMP [mitochondrion] → NAD [mitochondrion] + AMP [cytoplasm]. NAD transport, encoded by YIA6 [YIL006W].
- NAD [cytoplasm] + dGMP [mitochondrion] → NAD [mitochondrion] + dGMP [cytoplasm]. NAD transport, encoded by YIA6 [YIL006W].
- H+ [cytoplasm] + ornithine [mitochondrion] → H+ [mitochondrion] + ornithine [cytoplasm]. ornithine transport, encoded by ORT1 [YOR130C].
- H+ [cytoplasm] + ornithine [cytoplasm] → H+ [extracellular] + ornithine [extracellular]. orntithine transport, encoded by CAN1 [YEL063C].
- H+ [extracellular] + ornithine [extracellular] → H+ [cytoplasm] + ornithine [cytoplasm]. orntithine transport, encoded by CAN1 [YEL063C].
- H+ [cytoplasm] + ornithine [cytoplasm] → H+ [extracellular] + ornithine [extracellular]. orntithine transport, encoded by GAP1 [YKR039W].
- H+ [extracellular] + ornithine [extracellular] → H+ [cytoplasm] + ornithine [cytoplasm]. orntithine transport, encoded by GAP1 [YKR039W].
- H+ [cytoplasm] + oxaloacetate [cytoplasm] → H+ [mitochondrion] + oxaloacetate [mitochondrion]. oxaloacetate transport, encoded by OAC1 [YKL120W].
- pentaprenyl diphosphate [cytoplasm] ⇌ pentaprenyl diphosphate [mitochondrion]. pentaprenyl diphosphate transport, no gene assigned.
- phenethyl acetate [cytoplasm] → phenethyl acetate [extracellular]. phenethyl acetate transport, no gene assigned.
- phosphate [extracellular] + H+ [extracellular] → H+ [cytoplasm] + phosphate [cytoplasm]. phosphate transport, encoded by PHO89 [YBR296C].
- H+ [cytoplasm] + phosphate [cytoplasm] → phosphate [extracellular] + H+ [extracellular]. phosphate transport, encoded by PHO89 [YBR296C].
- phosphate [extracellular] + H+ [extracellular] → H+ [cytoplasm] + phosphate [cytoplasm]. phosphate transport, encoded by PHO87 [YCR037C].
- H+ [cytoplasm] + phosphate [cytoplasm] → phosphate [extracellular] + H+ [extracellular]. phosphate transport, encoded by PHO87 [YCR037C].
- phosphate [extracellular] + H+ [extracellular] → H+ [cytoplasm] + phosphate [cytoplasm]. phosphate transport, encoded by PHO90 [YJL198W].
- H+ [cytoplasm] + phosphate [cytoplasm] → phosphate [extracellular] + H+ [extracellular]. phosphate transport, encoded by PHO90 [YJL198W].
- phosphate [extracellular] + H+ [extracellular] → H+ [cytoplasm] + phosphate [cytoplasm]. phosphate transport, encoded by PHO84 [YML123C].
- H+ [cytoplasm] + phosphate [cytoplasm] → phosphate [extracellular] + H+ [extracellular]. phosphate transport, encoded by PHO84 [YML123C].
- phosphate [extracellular] + H+ [extracellular] → H+ [cytoplasm] + phosphate [cytoplasm]. phosphate transport, encoded by PHO91 [YNR013C].
- H+ [cytoplasm] + phosphate [cytoplasm] → phosphate [extracellular] + H+ [extracellular]. phosphate transport, encoded by PHO91 [YNR013C].
- H+ [cytoplasm] + phosphate [cytoplasm] → H+ [mitochondrion] + phosphate [mitochondrion]. phosphate transport, encoded by PIC2 [YER053C].
- H+ [cytoplasm] + phosphate [cytoplasm] → H+ [mitochondrion] + phosphate [mitochondrion]. phosphate transport, encoded by MIR1 [YJR077C].
- H+ [extracellular] + S-adenosyl-L-methionine [extracellular] → H+ [cytoplasm] + S-adenosyl-L-methionine [cytoplasm]. S-adenosyl-L-methionine transport, encoded by SAM3 [YPL274W].
- S-adenosyl-L-methionine [cytoplasm] → S-adenosyl-L-methionine [mitochondrion]. S-adenosyl-L-methionine transport, encoded by PET8 [YNL003C].
- S-adenosyl-L-methionine [mitochondrion] → S-adenosyl-L-methionine [cytoplasm]. S-adenosyl-L-methionine transport, encoded by PET8 [YNL003C].
- S-adenosyl-L-methionine [cytoplasm] ⇌ S-adenosyl-L-methionine [endoplasmic reticulum membrane]. S-adenosyl-L-methionine transport, cytoplasm-ER membrane, no gene assigned.
- S-adenosyl-L-methionine [cytoplasm] ⇌ S-adenosyl-L-methionine [nucleus]. S-adenosyl-L-methionine transport, no gene assigned.
- S-adenosyl-L-methionine [nucleus] → S-adenosyl-L-methionine [cytoplasm]. SAM transporting from nucleus, no gene assigned.
- H+ [extracellular] + S-methyl-L-methionine [extracellular] → H+ [cytoplasm] + S-methyl-L-methionine [cytoplasm]. S-methylmethionine permease, encoded by MMP1 [YLL061W].
- H+ [extracellular] + sodium [cytoplasm] → H+ [cytoplasm] + sodium [extracellular]. sodium proton antiporter, encoded by NHX1 [YDR456W].
- H+ [cytoplasm] + sodium [extracellular] → H+ [extracellular] + sodium [cytoplasm]. sodium proton antiporter, encoded by NHX1 [YDR456W].
- H+ [extracellular] + sodium [cytoplasm] → H+ [cytoplasm] + sodium [extracellular]. sodium proton antiporter, encoded by NHA1 [YLR138W].
- H+ [cytoplasm] + sodium [extracellular] → H+ [extracellular] + sodium [cytoplasm]. sodium proton antiporter, encoded by NHA1 [YLR138W].
- sulphate [extracellular] → sulphate [cytoplasm]. sulfate uniport, encoded by SUL1 [YBR294W].
- sulphate [cytoplasm] → sulphate [endoplasmic reticulum]. Putative sulfate transporter YPR003C, encoded by YPR003C.
- sulphate [endoplasmic reticulum] → sulphate [cytoplasm]. Putative sulfate transporter YPR003C, encoded by YPR003C.
- sulphate [extracellular] → sulphate [cytoplasm]. sulfate uniport, encoded by SUL2 [YLR092W].
- sulphite [cytoplasm] → sulphite [extracellular]. sulfite transport, encoded by SSU1 [YPL092W].
- taurine [cytoplasm] ⇌ taurine [extracellular]. taurine transport, no gene assigned.
- TDP [cytoplasm] → TDP [mitochondrion]. thiamine diphosphate transport, encoded by TPC1 [YGR096W].
- H+ [extracellular] + thiamine [extracellular] → H+ [cytoplasm] + thiamine [cytoplasm]. thiamine transport, encoded by THI7 [YLR237W].
- H+ [extracellular] + thiamine [extracellular] → H+ [cytoplasm] + thiamine [cytoplasm]. thiamine transport, encoded by NRT1 [YOR071C].
- H+ [extracellular] + thiamine [extracellular] → H+ [cytoplasm] + thiamine [cytoplasm]. thiamine transport, encoded by THI72 [YOR192C].
- UDP-D-galactose [cytoplasm] → UDP-D-galactose [Golgi]. UDPgalactose transport, encoded by HUT1 [YPL244C].
- H+ [extracellular] + uracil [extracellular] → H+ [cytoplasm] + uracil [cytoplasm]. uracil transport, encoded by FUR4 [YBR021W].
- H+ [extracellular] + uridine [extracellular] → H+ [cytoplasm] + uridine [cytoplasm]. uridine transport, encoded by FUI1 [YBL042C].
- H2O [extracellular] → H2O [cytoplasm]. water diffusion, encoded by AQY2 [YLL052C].
- H2O [cytoplasm] → H2O [extracellular]. water diffusion, encoded by AQY2 [YLL052C].
- H2O [extracellular] → H2O [cytoplasm]. water diffusion, encoded by AQY1 [YPR192W].
- H2O [cytoplasm] → H2O [extracellular]. water diffusion, encoded by AQY1 [YPR192W].
- mannosylinositol phosphorylceramide B' (C24) [Golgi] → 0.284483 C18:0 chain [cytoplasm] + 0.368644 C24:0 chain [cytoplasm] + 1.07241 mannosylinositol phosphorylceramide backbone [Golgi]. mannosylinositol phosphorylceramide B' (C24) [Golgi] SLIME rxn, no gene assigned.
- mannosylinositol phosphorylceramide backbone [Golgi] → mannosylinositol phosphorylceramide backbone [cytoplasm]. mannosylinositol phosphorylceramide transport, no gene assigned.
- mannosylinositol phosphorylceramide B' (C26) [Golgi] → 0.284483 C18:0 chain [cytoplasm] + 0.396698 C26:0 chain [cytoplasm] + 1.10046 mannosylinositol phosphorylceramide backbone [Golgi]. mannosylinositol phosphorylceramide B' (C26) [Golgi] SLIME rxn, no gene assigned.
- mannosylinositol phosphorylceramide C (C24) [Golgi] → 0.284483 C18:0 chain [cytoplasm] + 0.368644 C24:0 chain [cytoplasm] + 1.08841 mannosylinositol phosphorylceramide backbone [Golgi]. mannosylinositol phosphorylceramide C (C24) [Golgi] SLIME rxn, no gene assigned.
- mannosylinositol phosphorylceramide C (C26) [Golgi] → 0.284483 C18:0 chain [cytoplasm] + 0.396698 C26:0 chain [cytoplasm] + 1.11646 mannosylinositol phosphorylceramide backbone [Golgi]. mannosylinositol phosphorylceramide C (C26) [Golgi] SLIME rxn, no gene assigned.
- mannosylinositol phosphorylceramide A (C24) [Golgi] → 0.284483 C18:0 chain [cytoplasm] + 0.368644 C24:0 chain [cytoplasm] + 1.05641 mannosylinositol phosphorylceramide backbone [Golgi]. mannosylinositol phosphorylceramide A (C24) [Golgi] SLIME rxn, no gene assigned.
- mannosylinositol phosphorylceramide A (C26) [Golgi] → 0.284483 C18:0 chain [cytoplasm] + 0.396698 C26:0 chain [cytoplasm] + 1.08446 mannosylinositol phosphorylceramide backbone [Golgi]. mannosylinositol phosphorylceramide A (C26) [Golgi] SLIME rxn, no gene assigned.
- mannosylinositol phosphorylceramide B (C24) [Golgi] → 0.284483 C18:0 chain [cytoplasm] + 0.368644 C24:0 chain [cytoplasm] + 1.07241 mannosylinositol phosphorylceramide backbone [Golgi]. mannosylinositol phosphorylceramide B (C24) [Golgi] SLIME rxn, no gene assigned.
- mannosylinositol phosphorylceramide B (C26) [Golgi] → 0.284483 C18:0 chain [cytoplasm] + 0.396698 C26:0 chain [cytoplasm] + 1.10046 mannosylinositol phosphorylceramide backbone [Golgi]. mannosylinositol phosphorylceramide B (C26) [Golgi] SLIME rxn, no gene assigned.
- mannosylinositol phosphorylceramide D (C24) [Golgi] → 0.284483 C18:0 chain [cytoplasm] + 0.368644 C24:0 chain [cytoplasm] + 1.1044 mannosylinositol phosphorylceramide backbone [Golgi]. mannosylinositol phosphorylceramide D (C24) [Golgi] SLIME rxn, no gene assigned.
- mannosylinositol phosphorylceramide D (C26) [Golgi] → 0.284483 C18:0 chain [cytoplasm] + 0.396698 C26:0 chain [cytoplasm] + 1.13246 mannosylinositol phosphorylceramide backbone [Golgi]. mannosylinositol phosphorylceramide D (C26) [Golgi] SLIME rxn, no gene assigned.
- myo-inositol 1,3,4,5,6-pentakisphosphate [cytoplasm] ⇌ myo-inositol 1,3,4,5,6-pentakisphosphate [nucleus]. 1D-myo-inositol 1,3,4,5,6-pentakisphosphate diffusion, no gene assigned.
- 1D-myo-inositol 1-phosphate [endoplasmic reticulum] ⇌ 1D-myo-inositol 1-phosphate [cytoplasm]. 1D-myo-inositol 1-phosphate transport, no gene assigned.
- 7-phospho-2-dehydro-3-deoxy-D-arabino-heptonic acid [cytoplasm] ⇌ 7-phospho-2-dehydro-3-deoxy-D-arabino-heptonic acid [mitochondrion]. 2-dehydro-3-deoxy-D-arabino-heptonate7-phohsphate transport, no gene assigned.
- 2-dehydropantoate [cytoplasm] ⇌ 2-dehydropantoate [mitochondrion]. 2-dehydropantoate transport, no gene assigned.
- 2-methylbutanol [cytoplasm] ⇌ 2-methylbutanol [extracellular]. 2-methyl-1-butanol transport, no gene assigned.
- 2-methylbutanol [cytoplasm] ⇌ 2-methylbutanol [mitochondrion]. 2-methyl-1-butanol transport, no gene assigned.
- 2-methylbutanal [cytoplasm] ⇌ 2-methylbutanal [extracellular]. 2-methylbutanal transport, no gene assigned.
- 2-methylbutanal [cytoplasm] ⇌ 2-methylbutanal [mitochondrion]. 2-methylbutanal transport, no gene assigned.
- isobutyraldehyde [cytoplasm] ⇌ isobutyraldehyde [extracellular]. 2-methylpropanal transport, no gene assigned.
- isobutyraldehyde [cytoplasm] ⇌ isobutyraldehyde [mitochondrion]. 2-methylpropanal transport, no gene assigned.
- 2-oxobutanoate [cytoplasm] ⇌ 2-oxobutanoate [mitochondrion]. 2-oxobutanoate transporter, no gene assigned.
- 2-phenylethanol [extracellular] ⇌ 2-phenylethanol [cytoplasm]. 2-phenylethanol transport, no gene assigned.
- 2-phenylethanol [mitochondrion] ⇌ 2-phenylethanol [cytoplasm]. 2-phenylethanol transport, no gene assigned.
- (2S)-2-isopropyl-3-oxosuccinate [cytoplasm] ⇌ (2S)-2-isopropyl-3-oxosuccinate [mitochondrion]. 3-carboxy-4-methyl-2-oxopentanoate transport, no gene assigned.
- (S)-3-methyl-2-oxopentanoate [extracellular] ⇌ (S)-3-methyl-2-oxopentanoate [cytoplasm]. 3-methyl-oxopentanoate trasport, no gene assigned.
- (S)-3-methyl-2-oxopentanoate [cytoplasm] ⇌ (S)-3-methyl-2-oxopentanoate [mitochondrion]. 3-methyl-2-oxopentanoate transport, no gene assigned.
- 3-methylbutanal [cytoplasm] ⇌ 3-methylbutanal [extracellular]. 3-methylbutanal transport, no gene assigned.
- 3-methylbutanal [cytoplasm] ⇌ 3-methylbutanal [mitochondrion]. 3-methylbutanal transport, no gene assigned.
- 3-hexaprenyl-4-hydroxybenzoic acid [cytoplasm] ⇌ 3-hexaprenyl-4-hydroxybenzoic acid [mitochondrion]. 3-octaprenyl-4-hydroxybenzoate transport, no gene assigned.
- 4-aminobenzoate [cytoplasm] ⇌ 4-aminobenzoate [extracellular]. 4-aminobenzoate transport, no gene assigned.
- 4-aminobenzoate [cytoplasm] ⇌ 4-aminobenzoate [mitochondrion]. 4-aminobenzoate transport, no gene assigned.
- 4-hydroxy-2-oxoglutarate [cytoplasm] ⇌ 4-hydroxy-2-oxoglutarate [mitochondrion]. 4-hydroxy-2-oxoglutarate transport, no gene assigned.
- 4-hydroxy-2-oxoglutarate [cytoplasm] ⇌ 4-hydroxy-2-oxoglutarate [peroxisome]. 4-hydroxy-2-oxoglutarate transport, no gene assigned.
- 4-hydroxybenzoate [cytoplasm] ⇌ 4-hydroxybenzoate [mitochondrion]. 4-hydroxybenzoate transport, no gene assigned.
- 7,8-diaminononanoate [extracellular] ⇌ 7,8-diaminononanoate [cytoplasm]. 7,8-diaminononanoate transport, no gene assigned.
- acetaldehyde [mitochondrion] ⇌ acetaldehyde [cytoplasm]. acetaldehyde transport, no gene assigned.
- acetaldehyde [extracellular] ⇌ acetaldehyde [cytoplasm]. acetaldehyde transport, no gene assigned.
- acetyl-CoA [cytoplasm] ⇌ acetyl-CoA [nucleus]. acetyl-CoA transport, no gene assigned.
- O-acetylcarnitine [peroxisome] → O-acetylcarnitine [cytoplasm]. acetylcarnitine transport, no gene assigned.
- O-acetylcarnitine [cytoplasm] + (R)-carnitine [mitochondrion] → (R)-carnitine [cytoplasm] + O-acetylcarnitine [mitochondrion]. carnithine-acetylcarnithine carrier, encoded by CRC1 [YOR100C].
- (R)-carnitine [cytoplasm] → (R)-carnitine [extracellular]. L-carnitine transport, encoded by AGP2 [YBR132C].
- (R)-carnitine [extracellular] → (R)-carnitine [cytoplasm]. L-carnitine transport, encoded by AGP2 [YBR132C].
- (R)-carnitine [cytoplasm] → (R)-carnitine [peroxisome]. carnitine transport, no gene assigned.
- (R)-carnitine [cytoplasm] + O-acetylcarnitine [peroxisome] → O-acetylcarnitine [cytoplasm] + (R)-carnitine [peroxisome]. carnitine-acetylcarnitine carrier, no gene assigned.
- O-acetylcarnitine [cytoplasm] → O-acetylcarnitine [mitochondrion]. O-acetylcarnintine transport into mitochondria, encoded by CRC1 [YOR100C].
- ADP [cytoplasm] ⇌ ADP [nucleus]. ADP transport, no gene assigned.
- ADP [cytoplasm] ⇌ ADP [endoplasmic reticulum]. ADP transport, no gene assigned.
- AMP [nucleus] ⇌ AMP [cytoplasm]. AMP transport, no gene assigned.
- ATP [cytoplasm] ⇌ ATP [nucleus]. ATP diffusion, no gene assigned.
- ATP [cytoplasm] ⇌ ATP [endoplasmic reticulum]. ATP transport, no gene assigned.
- bicarbonate [cytoplasm] ⇌ bicarbonate [nucleus]. bicarbonate transport, no gene assigned.
- CDP [cytoplasm] ⇌ CDP [nucleus]. CDP transport, no gene assigned.
- ceramide-1 (C24) [Golgi] ⇌ ceramide-1 (C24) [endoplasmic reticulum]. ceramide transport, no gene assigned.
- ceramide-2 (C24) [Golgi] ⇌ ceramide-2 (C24) [endoplasmic reticulum]. ceramide transport, no gene assigned.
- ceramide-4 (C24) [Golgi] ⇌ ceramide-4 (C24) [endoplasmic reticulum]. ceramide transport, no gene assigned.
- ceramide-1 (C26) [Golgi] ⇌ ceramide-1 (C26) [endoplasmic reticulum]. ceramide transport, no gene assigned.
- ceramide-2 (C26) [Golgi] ⇌ ceramide-2 (C26) [endoplasmic reticulum]. ceramide transport, no gene assigned.
- ceramide-4 (C26) [Golgi] ⇌ ceramide-4 (C26) [endoplasmic reticulum]. ceramide transport, no gene assigned.
- citrate [extracellular] ⇌ citrate [cytoplasm]. citrate transport, no gene assigned.
- 2-oxoglutarate [mitochondrion] + citrate [cytoplasm] → 2-oxoglutarate [cytoplasm] + citrate [mitochondrion]. AKG transporter, mitochonrial, encoded by YHM2 [YMR241W].
- 2-oxoglutarate [cytoplasm] + 2-oxoadipic acid [mitochondrion] → 2-oxoadipic acid [cytoplasm] + 2-oxoglutarate [mitochondrion]. 2-oxoadipate and 2-oxoglutarate transport, encoded by ODC2 [YOR222W].
- 2-oxoadipic acid [cytoplasm] + 2-oxoglutarate [mitochondrion] → 2-oxoglutarate [cytoplasm] + 2-oxoadipic acid [mitochondrion]. 2-oxoadipate and 2-oxoglutarate transport, encoded by ODC2 [YOR222W].
- 2-oxoglutarate [cytoplasm] + 2-oxoadipic acid [mitochondrion] → 2-oxoadipic acid [cytoplasm] + 2-oxoglutarate [mitochondrion]. 2-oxoadipate and 2-oxoglutarate transport, encoded by ODC1 [YPL134C].
- 2-oxoadipic acid [cytoplasm] + 2-oxoglutarate [mitochondrion] → 2-oxoglutarate [cytoplasm] + 2-oxoadipic acid [mitochondrion]. 2-oxoadipate and 2-oxoglutarate transport, encoded by ODC1 [YPL134C].
- 2-oxoglutarate [cytoplasm] + citrate [mitochondrion] → 2-oxoglutarate [mitochondrion] + citrate [cytoplasm]. AKG transporter, mitochonrial, encoded by YHM2 [YMR241W].
- 2-oxoglutarate [mitochondrion] + (S)-malate [cytoplasm] → 2-oxoglutarate [cytoplasm] + (S)-malate [mitochondrion]. oxoglutarate/malate exchange, encoded by ODC2 [YOR222W].
- citrate [cytoplasm] + (S)-malate [mitochondrion] → citrate [mitochondrion] + (S)-malate [cytoplasm]. citrate transport, encoded by CTP1 [YBR291C].
- citrate [mitochondrion] + (S)-malate [cytoplasm] → citrate [cytoplasm] + (S)-malate [mitochondrion]. citrate transport, encoded by CTP1 [YBR291C].
- phosphoenolpyruvate [mitochondrion] + citrate [cytoplasm] → phosphoenolpyruvate [cytoplasm] + citrate [mitochondrion]. citrate transport, encoded by CTP1 [YBR291C].
- phosphoenolpyruvate [cytoplasm] + citrate [mitochondrion] → phosphoenolpyruvate [mitochondrion] + citrate [cytoplasm]. citrate transport, encoded by CTP1 [YBR291C].
- isocitrate [mitochondrion] + citrate [cytoplasm] → citrate [mitochondrion] + isocitrate [cytoplasm]. citrate transport, encoded by CTP1 [YBR291C].
- citrate [mitochondrion] + isocitrate [cytoplasm] → isocitrate [mitochondrion] + citrate [cytoplasm]. citrate transport, encoded by CTP1 [YBR291C].
- citrate [cytoplasm] + isocitrate [peroxisome] ⇌ citrate [peroxisome] + isocitrate [cytoplasm]. citrate/isocitrate antiport, no gene assigned.
- citrate [peroxisome] + (S)-malate [cytoplasm] ⇌ citrate [cytoplasm] + (S)-malate [peroxisome]. citrate/malate antiport, no gene assigned.
- oxaloacetate [cytoplasm] + (S)-malate [peroxisome] ⇌ oxaloacetate [peroxisome] + (S)-malate [cytoplasm]. malate/oxaloacetate shuttle, no gene assigned.
- phosphate [mitochondrion] + (S)-malate [cytoplasm] → phosphate [cytoplasm] + (S)-malate [mitochondrion]. malate transport, encoded by DIC1 [YLR348C].
- 2-oxoglutarate [cytoplasm] + (S)-malate [extracellular] ⇌ (S)-malate [cytoplasm] + 2-oxoglutarate [extracellular]. alpha-ketoglutarate/malate transporter, no gene assigned.
- (S)-malate [extracellular] ⇌ (S)-malate [cytoplasm]. L-malate transport, no gene assigned.
- 2-oxoglutarate [mitochondrion] + (S)-malate [cytoplasm] → 2-oxoglutarate [cytoplasm] + (S)-malate [mitochondrion]. oxoglutarate/malate exchange, encoded by ODC1 [YPL134C].
- 2-oxoglutarate [cytoplasm] ⇌ 2-oxoglutarate [nucleus]. 2-oxoglutarate transport, no gene assigned.
- 2-oxoglutarate [extracellular] ⇌ 2-oxoglutarate [cytoplasm]. 2-oxoglutarate transport, no gene assigned.
- 2-oxoglutarate [cytoplasm] ⇌ 2-oxoglutarate [peroxisome]. AKG transporter, peroxisome, no gene assigned.
- H+ [extracellular] + phosphoenolpyruvate [extracellular] ⇌ H+ [cytoplasm] + phosphoenolpyruvate [cytoplasm]. Phosphoenolpyruvate transport in via proton symport, no gene assigned.
- carbon dioxide [cytoplasm] ⇌ carbon dioxide [endoplasmic reticulum]. CO2 transport, no gene assigned.
- carbon dioxide [nucleus] ⇌ carbon dioxide [cytoplasm]. CO2 transport, no gene assigned.
- carbon dioxide [cytoplasm] ⇌ carbon dioxide [peroxisome]. CO2 transport, no gene assigned.
- carbon dioxide [cytoplasm] ⇌ carbon dioxide [mitochondrion]. CO2 transport, no gene assigned.
- carbon dioxide [cytoplasm] ⇌ carbon dioxide [extracellular]. CO2 transport, no gene assigned.
- coenzyme A [cytoplasm] ⇌ coenzyme A [endoplasmic reticulum]. coenzyme A transport, no gene assigned.
- coenzyme A [cytoplasm] ⇌ coenzyme A [nucleus]. coenzyme A transport, no gene assigned.
- coenzyme A [peroxisome] ⇌ coenzyme A [cytoplasm]. coenzyme A transport, no gene assigned.
- D-erythrose 4-phosphate [cytoplasm] ⇌ D-erythrose 4-phosphate [mitochondrion]. D-erythrose 4-phosphate transport, no gene assigned.
- alpha-D-glucosamine 6-phosphate [extracellular] ⇌ alpha-D-glucosamine 6-phosphate [cytoplasm]. D-glucosamine 6-phosphate uniport, no gene assigned.
- dADP [cytoplasm] ⇌ dADP [nucleus]. dADP transport, no gene assigned.
- dCDP [cytoplasm] ⇌ dCDP [nucleus]. dCDP transport, no gene assigned.
- deamido-NAD(+) [cytoplasm] ⇌ deamido-NAD(+) [nucleus]. deamino-NAD+ diffusion, no gene assigned.
- 2'-deoxyadenosine [extracellular] → 2'-deoxyadenosine [cytoplasm]. deoxyadenosine transport, no gene assigned.
- deoxycytidine [extracellular] → deoxycytidine [cytoplasm]. deoxycytidine transport, no gene assigned.
- 2'-deoxyguanosine [extracellular] → 2'-deoxyguanosine [cytoplasm]. deoxyguanosine transport, no gene assigned.
- 2'-deoxyinosine [extracellular] → 2'-deoxyinosine [cytoplasm]. deoxyinosine transport, no gene assigned.
- 2'-deoxyuridine [extracellular] → 2'-deoxyuridine [cytoplasm]. deoxyuridine transport, encoded by FUI1 [YBL042C].
- dGDP [cytoplasm] ⇌ dGDP [nucleus]. dGDP transport, no gene assigned.
- 7,8-dihydroneopterin [cytoplasm] ⇌ 7,8-dihydroneopterin [mitochondrion]. dhnpt transport, no gene assigned.
- dihydrofolic acid [cytoplasm] ⇌ dihydrofolic acid [mitochondrion]. dihydrofolate transport, no gene assigned.
- 7,8-dihydropteroate [cytoplasm] ⇌ 7,8-dihydropteroate [mitochondrion]. dihydropteroate transport, no gene assigned.
- dihydroxyacetone phosphate [mitochondrion] ⇌ dihydroxyacetone phosphate [cytoplasm]. dihydroxyacetone phosphate transport, no gene assigned.
- dihydroxyacetone phosphate [cytoplasm] ⇌ dihydroxyacetone phosphate [endoplasmic reticulum membrane]. dihydroxyacetone phosphate transport, cytoplasm-ER membrane, no gene assigned.
- dihydroxyacetone phosphate [cytoplasm] ⇌ dihydroxyacetone phosphate [lipid particle]. dihydroxyacetone phosphate transport, cytoplasm-lipid particle, no gene assigned.
- diphosphate [cytoplasm] ⇌ diphosphate [peroxisome]. diphosphate transport, no gene assigned.
- dolichyl phosphate [cytoplasm] ⇌ dolichyl phosphate [endoplasmic reticulum]. dolichol phosphate transport, no gene assigned.
- dTTP [extracellular] ⇌ dTTP [cytoplasm]. dTTP uniport, no gene assigned.
- dUDP [cytoplasm] ⇌ dUDP [nucleus]. dUDP diffusion, no gene assigned.
- dUMP [cytoplasm] ⇌ dUMP [nucleus]. dUMP transport, no gene assigned.
- ergosterol [endoplasmic reticulum] ⇌ ergosterol [cytoplasm]. ergosterol transport, no gene assigned.
- ergosterol [cytoplasm] → ergosterol [extracellular]. ergosterol transport, encoded by PDR11 [YIL013C].
- ergosterol [extracellular] → ergosterol [cytoplasm]. ergosterol transport, encoded by PDR11 [YIL013C].
- ergosterol [cytoplasm] → ergosterol [extracellular]. ergosterol transport, encoded by AUS1 [YOR011W].
- ergosterol [extracellular] → ergosterol [cytoplasm]. ergosterol transport, encoded by AUS1 [YOR011W].
- ergosterol [cytoplasm] → ergosterol [cell envelope]. ergosterol transport, encoded by PDR11 [YIL013C].
- ergosterol [cell envelope] → ergosterol [cytoplasm]. ergosterol transport, encoded by PDR11 [YIL013C].
- ergosterol [cytoplasm] → ergosterol [cell envelope]. ergosterol transport, encoded by AUS1 [YOR011W].
- ergosterol [cell envelope] → ergosterol [cytoplasm]. ergosterol transport, encoded by AUS1 [YOR011W].
- ergosterol [cytoplasm] ⇌ ergosterol [lipid particle]. ergosterol transport, no gene assigned.
- ergosterol [cytoplasm] → ergosterol [cell envelope]. ergosterol transport, encoded by PDR11 [YIL013C].
- ergosterol [cell envelope] → ergosterol [cytoplasm]. ergosterol transport, encoded by PDR11 [YIL013C].
- ergosterol [cytoplasm] → ergosterol [cell envelope]. ergosterol transport, encoded by AUS1 [YOR011W].
- ergosterol [cell envelope] → ergosterol [cytoplasm]. ergosterol transport, encoded by AUS1 [YOR011W].
- ergosterol [cytoplasm] ⇌ ergosterol [endoplasmic reticulum membrane]. ergosterol transport, cytoplasm-ER membrane, no gene assigned.
- ergosterol [endoplasmic reticulum] ⇌ ergosterol [endoplasmic reticulum membrane]. ergosterol transport, ER-ER membrane, no gene assigned.
- ethanol [cytoplasm] ⇌ ethanol [extracellular]. ethanol transport, no gene assigned.
- ethanol [cytoplasm] ⇌ ethanol [mitochondrion]. ethanol transport, mitochondrial, no gene assigned.
- farnesyl diphosphate [cytoplasm] ⇌ farnesyl diphosphate [mitochondrion]. farnesyl diphosphate transport, no gene assigned.
- myristate [extracellular] ⇌ myristate [cytoplasm]. myristate (n-C14:0) transport, no gene assigned.
- myristate [cytoplasm] → myristate [peroxisome]. fatty acid transport, encoded by PXA2 [YKL188C] and PXA1 [YPL147W].
- myristate [peroxisome] → myristate [cytoplasm]. fatty acid transport, encoded by PXA2 [YKL188C] and PXA1 [YPL147W].
- myristate [cytoplasm] ⇌ myristate [endoplasmic reticulum membrane]. myristate transport, cytoplasm-ER membrane, no gene assigned.
- myristate [endoplasmic reticulum membrane] ⇌ myristate [lipid particle]. myristate transport, ER membrane-lipid particle, no gene assigned.
- formate [mitochondrion] → formate [cytoplasm]. formate transport, no gene assigned.
- formate [cytoplasm] → formate [extracellular]. formate transport, encoded by AQR1 [YNL065W].
- formate [extracellular] → formate [cytoplasm]. formate transport, encoded by AQR1 [YNL065W].
- fumarate [extracellular] ⇌ fumarate [cytoplasm]. formate transport, no gene assigned.
- GDP [Golgi] ⇌ GDP [cytoplasm]. GDP transport, no gene assigned.
- GDP [cytoplasm] ⇌ GDP [nucleus]. GDP transport, no gene assigned.
- glycerol 3-phosphate [cytoplasm] ⇌ glycerol 3-phosphate [mitochondrion]. glycerol-3-phosphate shuttle, no gene assigned.
- glycerol 3-phosphate [mitochondrion] ⇌ glycerol 3-phosphate [mitochondrial membrane]. glycerol 3-phosphate transport, mitochondrion-mitochondrial membrane, no gene assigned.
- glycolaldehyde [extracellular] ⇌ glycolaldehyde [cytoplasm]. glycoaldehyde transport, no gene assigned.
- glycolaldehyde [cytoplasm] ⇌ glycolaldehyde [mitochondrion]. glycoaldehyde transport, no gene assigned.
- guanosine [extracellular] → guanosine [cytoplasm]. guanosine transport, no gene assigned.
- guanosine [cytoplasm] → guanosine [mitochondrion]. guanosine transport, no gene assigned.
- H+ [extracellular] → H+ [cytoplasm]. H+ diffusion, no gene assigned.
- H+ [cytoplasm] ⇌ H+ [endoplasmic reticulum]. H+ diffusion, no gene assigned.
- H+ [cytoplasm] ⇌ H+ [Golgi]. H+ diffusion, no gene assigned.
- H+ [cytoplasm] ⇌ H+ [lipid particle]. H+ diffusion, no gene assigned.
- H+ [cytoplasm] ⇌ H+ [nucleus]. H+ diffusion, no gene assigned.
- H+ [cytoplasm] ⇌ H+ [peroxisome]. H+ diffusion, no gene assigned.
- H+ [cytoplasm] ⇌ H+ [vacuole]. H+ diffusion, no gene assigned.
- palmitate [extracellular] ⇌ palmitate [cytoplasm]. hexadecanoate (n-C16:0) transport, no gene assigned.
- palmitate [cytoplasm] → palmitate [peroxisome]. fatty acid transport, encoded by PXA2 [YKL188C] and PXA1 [YPL147W].
- palmitate [peroxisome] → palmitate [cytoplasm]. fatty acid transport, encoded by PXA2 [YKL188C] and PXA1 [YPL147W].